M_barkeri_model_iMG746_trimmed (MathCancer/PhysiCell): Tyrosine Tryptophan and Phenylalanine Metabolism
Organism: an organism or community that the file does not name
20 reactions and 22 genes.

1. prephenate dehydratase (PPNDH), EC 4.2.1.51, 4.2.1.91
   H + Prephenate → CO2 + H2O + Phenylpyruvate  (cytoplasm)
   Genes: Mbar_A1930

2. phenylalanine transaminase (PHETA1), EC 2.6.1.1, 2.6.1.5, 2.6.1.57
   L-Glutamate + Phenylpyruvate → 2-Oxoglutarate + L-Phenylalanine  (cytoplasm)
   Genes: Mbar_A2386 or Mbar_A3133 or Mbar_A3279

3. anthranilate phosphoribosyltransferase (ANPRT), EC 2.4.2.18
   Anthranilate + 5-Phospho-alpha-D-ribose-1-diphosphate → Diphosphate + N-5-Phospho-D-ribosyl-anthranilate  (cytoplasm)
   Genes: Mbar_A3624

4. phosphoribosylanthranilate isomerase irreversible (PRAIi), EC 5.3.1.24
   N-5-Phospho-D-ribosyl-anthranilate → 1-2-Carboxyphenylamino-1-deoxy-D-ribulose-5-phosphate  (cytoplasm)
   Genes: Mbar_A3625

5. indole 3 glycerol phosphate synthase (IGPS), EC 4.1.1.48
   1-2-Carboxyphenylamino-1-deoxy-D-ribulose-5-phosphate + H → C--3-Indolyl-glycerol-3-phosphate + CO2 + H2O  (cytoplasm)
   Genes: Mbar_A3621

6. tryptophan synthase indoleglycerol phosphate (TRPS1), EC 4.2.1.20
   C--3-Indolyl-glycerol-3-phosphate + L-Serine → Glyceraldehyde-3-phosphate + H2O + L-Tryptophan  (cytoplasm)
   Genes: Mbar_A3623 and (Mbar_A3503 or Mbar_A3622)

7. tryptophan synthase indoleglycerol phosphate (TRPS3), EC 4.1.2.8, 4.2.1.20
   C--3-Indolyl-glycerol-3-phosphate → Glyceraldehyde-3-phosphate + Indole  (cytoplasm)
   Genes: Mbar_A3623

8. tryptophan synthase indole (TRPS2), EC 4.2.1.122, 4.2.1.20
   Indole + L-Serine → H2O + L-Tryptophan  (cytoplasm)
   Genes: Mbar_A3503 or Mbar_A3622

9. anthranilate synthase (ANS), EC 4.1.3.27
   chorismate + L-Glutamine → Anthranilate + L-Glutamate + H + Pyruvate  (cytoplasm)
   Genes: Mbar_A3626 and Mbar_A3627

10. tyrosine transaminase (TYRTA), EC 2.6.1.1, 2.6.1.5, 2.6.1.57
   3-4-Hydroxyphenyl-pyruvate + L-Glutamate → 2-Oxoglutarate + L-Tyrosine  (cytoplasm)
   Genes: Mbar_A2386 or Mbar_A3133 or Mbar_A3279

11. L-tyrosine carboxy-lyase (tyramine-forming) (TYRCBOX), EC 4.1.1.25, 4.1.1.28
   H + L-Tyrosine → CO2 + Tyramine  (cytoplasm)
   Genes: Mbar_A0977

12. chorismate synthase (CHORS), EC 4.2.3.5
   5-O-1-Carboxyvinyl-3-phosphoshikimate → chorismate + Phosphate  (cytoplasm)
   Genes: Mbar_A1438

13. chorismate pyruvate-lyase (amino-accepting; anthranilate-forming) (ANS2), EC 4.1.3.27
   chorismate + Ammonium → Anthranilate + H2O + H + Pyruvate  (cytoplasm)
   Genes: Mbar_A3626 and Mbar_A3627

14. 3 dehydroquinate dehydratase (DHQD)
   3-Dehydroquinate → 3-Dehydroshikimate + H2O  (cytoplasm)
   Genes: Mbar_A0922

15. shikimate dehydrogenase (SHK3Dr), EC 1.1.1.25, 1.1.1.282
   3-Dehydroshikimate + H + Nicotinamide-adenine-dinucleotide-phosphate--reduced → Nicotinamide-adenine-dinucleotide-phosphate + Shikimate  (cytoplasm)
   Genes: Mbar_A0923

16. shikimate kinase (SHKK), EC 2.7.1.71
   ATP + Shikimate → ADP + H + Shikimate-5-phosphate  (cytoplasm)
   Genes: Mbar_A3127 or Mbar_A3183

17. 3 phosphoshikimate 1 carboxyvinyltransferase (PSCVT), EC 2.5.1.19
   Phosphoenolpyruvate + Shikimate-5-phosphate → 5-O-1-Carboxyvinyl-3-phosphoshikimate + Phosphate  (cytoplasm)
   Genes: Mbar_A0891

18. 3 dehydroquinate synthase (DHQS2)
   3-7-dideoxy-D-threo-hepto-2-6-diulosonate → 3-Dehydroquinate  (cytoplasm)
   Genes: Mbar_A0921

19. 3 7 dideoxy D threo hepto 2 6 diulosonate synthase (DOHDUS)
   3-7-dideoxy-D-threo-hepto-2-amino-6-ulosonate + H2O + Nicotinamide-adenine-dinucleotide → 3-7-dideoxy-D-threo-hepto-2-6-diulosonate + H + Nicotinamide-adenine-dinucleotide--reduced + Ammonium  (cytoplasm)
   Genes: Mbar_A0921

20. 6-deoxy-5-ketomannitol 1-phosphate:L-aspartate semialdehyde ligase (DKFPASPL)
   L-Aspartate-4-semialdehyde + 6-deoxy-5-ketofructose-1-phosphate + H + Nicotinamide-adenine-dinucleotide--reduced → 3-7-dideoxy-D-threo-hepto-2-amino-6-ulosonate + Glyceraldehyde-3-phosphate + Nicotinamide-adenine-dinucleotide  (cytoplasm)
   Genes: Mbar_A0753 or Mbar_A0920